LF_bin_3_pep (JianfengLiu1/Biohydrogen_GEMs_iMeta): Butanoate metabolism
Organism: an organism or community that the file does not name
3 reactions and 1 gene.
The model file names no subsystems; reactions are grouped by the subsystem or pathway that their identifiers have in BiGG, VMH, KEGG or MetaCyc, so a group may be only a fragment of its pathway.

- Butanoyl-CoA + H+ + Nicotinamide adenine dinucleotide - reduced → Butanal + Coenzyme A + Nicotinamide adenine dinucleotide in the cytosol. Butyryl-coA reductase (NADH) (EC 1.2.1.10, 1.2.1.57, 1.2.1.87), no gene assigned. Rhea 22968, 22969; KEGG R01172; MetaNetX MNXR96320.
- Acetoacetyl-CoA + H+ + Nicotinamide adenine dinucleotide phosphate - reduced ⇌ (S)-3-Hydroxybutanoyl-CoA + Nicotinamide adenine dinucleotide phosphate in the cytosol. 3-Hydroxybutanoyl-CoA:NADP+ oxidoreductase (EC 1.1.1.157, 1.1.1.35), encoded by LF_bin_3_GM001293. Rhea 16197, 16198; KEGG R01976; MetaNetX MNXR100565.
- CO2 + H2O ⇌ H+ + Bicarbonate in the cytosol. HCO3 equilibration reaction (EC 4.2.1.1), spontaneous (no gene). Rhea 10748, 10749; KEGG R00132, R10092; MetaNetX MNXR100482.